Flavonoid, isoflavonoid, and polyphenol metabolism in Streptococcus mutans W6
Subsystem of AGORA2 Streptococcus mutans W6, a genome-scale metabolic model of Streptococcus mutans W6, version 2.01. It holds 15 reactions and 10 genes.

- S-Adenosyl-L-methionine + zymosterol <=> S-Adenosyl-L-homocysteine + Fecosterol + proton in the cytosol. S-Adenosyl-L-methionine:zymosterol C-methyltransferase, encoded by SMU78_RS02975 or I6L88_RS04600.
- S-Adenosyl-L-methionine + Cycloartenol <=> 24-Methylenecycloartanol + S-Adenosyl-L-homocysteine + proton in the cytosol. S-Adenosyl-L-methionine: Cycloartenol Methyltransferase, encoded by I6L88_RS04600 or SMU78_RS02975.
- Caffeoyl-CoA + Pelargonidin 3,5-di-beta-D-glucoside <=> Coenzyme A + proton + Pelargonidin 3-glucoside 5-caffeoylglucoside in the cytosol. hydroxycinnamoyl-CoA:anthocyanidin 3,5-diglucoside 5-O-glucoside-6-O-hydroxycinnamoyltransferase, encoded by SMU78_RS00770.
- Caffeoyl-CoA + Delphinidin 3,5-diglucoside <=> Coenzyme A + Delphinidin 3-glucoside 5-caffoyl-glucoside + proton in the cytosol. hydroxycinnamoyl-CoA:anthocyanidin 3,5-diglucoside 5-O-glucoside-6-O-hydroxycinnamoyltransferase, encoded by SMU78_RS00770.
- 4-coumaroyl-CoA(4-) + Pelargonidin 3,5-di-beta-D-glucoside <=> Pelargonidin 3-O-beta-D-glucoside 5-O-(6-coumaroyl-beta-D-glucoside) + Coenzyme A in the cytosol. hydroxycinnamoyl-CoA:anthocyanidin 3,5-diglucoside 5-O-glucoside-6-O-hydroxycinnamoyltransferase, encoded by SMU78_RS00770.
- 4-coumaroyl-CoA(4-) + Delphinidin 3,5-diglucoside <=> Delphinidin 3-O-beta-D-glucoside 5-O-(6-coumaroyl-beta-D-glucoside) + Coenzyme A in the cytosol. hydroxycinnamoyl-CoA:anthocyanidin 3,5-diglucoside 5-O-glucoside-6-O-hydroxycinnamoyltransferase, encoded by SMU78_RS00770.
- Caffeoyl-CoA + Cyanin <=> Cyanidin 3-glucoside 5-caffeoylglucoside + Coenzyme A + proton in the cytosol. hydroxycinnamoyl-CoA:anthocyanidin 3,5-diglucoside 5-O-glucoside-6-O-hydroxycinnamoyltransferase, encoded by SMU78_RS00770.
- 4-coumaroyl-CoA(4-) + Cyanin <=> Cyanidin 3-O-beta-D-glucoside 5-O-(6-coumaroyl-beta-D-glucoside) + Coenzyme A in the cytosol. hydroxycinnamoyl-CoA:anthocyanidin 3,5-diglucoside 5-O-glucoside-6-O-hydroxycinnamoyltransferase, encoded by SMU78_RS00770.
- Nicotinamide adenine dinucleotide + (R)-Mandelate <=> Benzoylformate + proton + Nicotinamide adenine dinucleotide - reduced in the cytosol. (R)-mandelate:NAD+ 2-oxidoreductase, encoded by SMU78_RS03170 or WP_002264294.1.
- Water + Nicotinamide adenine dinucleotide + (R)-(+)-Citronellal <=> Citronellate + 2 proton + Nicotinamide adenine dinucleotide - reduced in the cytosol. (R)-(+)-Citronellal:NAD+ Oxidoreductase, encoded by WP_002264294.1 or SMU78_RS03170.
- Water + Nicotinamide adenine dinucleotide + (S)-3,7-Dimethyloct-6-enal <=> Citronellate + 2 proton + Nicotinamide adenine dinucleotide - reduced in the cytosol. (S)-(-)-Citronellal:NAD+ Oxidoreductase, encoded by SMU78_RS03170 or WP_002264294.1.
- Nicotinamide adenine dinucleotide phosphate + Thiomorpholine 3-carboxylate <=> 3,4-Dehydrothiomorpholine-3-carboxylate + proton + Nicotinamide adenine dinucleotide phosphate - reduced in the cytosol. thiomorpholine-3-carboxylate:NADP+ 5,6-oxidoreductase, encoded by I6L88_RS03975 or WP_002276994.1.
- Nicotinamide adenine dinucleotide + Thiomorpholine 3-carboxylate <=> 3,4-Dehydrothiomorpholine-3-carboxylate + proton + Nicotinamide adenine dinucleotide - reduced in the cytosol. thiomorpholine-3-carboxylate:NAD+ 5,6-oxidoreductase, encoded by WP_002276994.1 or I6L88_RS03975.
- Violaxanthin <=> Neoxanthin in the cytosol. violaxanthin-neoxanthin isomerase (epoxide-opening), encoded by WP_002273882.1 or WP_002266085.1 or SMU78_RS02835.
- 9-cis-Neoxanthin <=> 9-cis-Violaxanthin in the cytosol. violaxanthin-neoxanthin isomerase (epoxide-opening), encoded by WP_002266085.1 or SMU78_RS02835 or WP_002273882.1.